AGORA2 Klebsiella pneumoniae subsp pneumoniae KPNIH8: Vitamin A metabolism
Organism: Klebsiella pneumoniae subsp pneumoniae KPNIH8
6 reactions and 19 genes.
Reactions are grouped by the subsystem they have in other AGORA2 strains.

reaction | equation | compartment | EC | gene rule | PMID
RDH1: Retinol Dehydrogenase (All-Trans) | NAD+ + All-trans-Retinol <-> H+ + NADH + All-trans-Retinal | cytoplasm | 1.1.1.1, 1.1.1.105 | WP_004151427.1 or KPNIH8_RS16005 or WP_004151164.1 or KPNIH8_RS05355 or WP_002904422.1 or KPNIH8_RS0128045 or WP_002886990.1 or WP_004151585.1 or KPNIH8_RS23065 or WP_002901258.1 or KPNIH8_RS17005 or KPNIH8_RS04740 or KPNIH8_RS14600 | -
RADH: Retinal Dehydrogenase | H2O + NAD+ + All-trans-Retinal -> 2 H+ + NADH + all-trans-retinoate | cytoplasm | 1.2.1.36 | WP_004151587.1 or KPNIH8_RS15125 | -
RETI1: Retinol Isomerase (11-Cis) | All-trans-Retinol <-> 11-cis-retinol | cytoplasm | 5.2.1.7 | WP_002922909.1 | -
HMR_6671: Long-Chain-Alcohol O-Fatty-Acyltransferase | Palmitoyl-CoA (n-C16:0CoA) + 11-cis-retinol <-> 11-Cis-Retinyl-Palmitate + CoA | cytoplasm | 2.3.1.75, 2.3.1.76, 2.3.1.135 | WP_002913196.1 or KPNIH8_RS26870 or WP_002913722.1 | -
RTNLAT: Acyl-CoA:retinol O-acyltransferase | Acyl coenzyme A + All-trans-Retinol <-> Retinyl Ester + CoA + H+ | cytoplasm | - | WP_002913722.1 or WP_002913196.1 or KPNIH8_RS26870 | -
RTNLOR: retinal:NAD+ oxidoreductase | 9-cis-Retinal + H2O + NAD+ <-> 9-cis-retinoate + 2 H+ + NADH | cytoplasm | - | KPNIH8_RS15125 or WP_004151587.1 | -